kegg_model (ArnaudBelcour/kegg2bipartitegraph): dTDP-6-deoxy-L-Tal biosynthesis, Glc-1P => dTDP-6-deoxy-L-Tal
Organism: an organism or community that the file does not name
5 reactions and 7 genes.

- dTDP-6-deoxy-beta-L-talose + NADP+ -> dTDP-4-dehydro-beta-L-rhamnose + NADPH + H+ in the cytosol. dTDP-6-deoxy-L-talose:NADP+ 4-oxidoreductase, encoded by K19652.
- dTTP + D-Glucose 1-phosphate -> Diphosphate + dTDP-glucose in the cytosol. dTTP:alpha-D-glucose-1-phosphate thymidylyltransferase, encoded by K00973 or K23144.
- dTDP-glucose -> dTDP-4-oxo-6-deoxy-D-glucose + H2O in the cytosol. dTDPglucose 4,6-hydro-lyase, encoded by K01710.
- dTDP-4-oxo-6-deoxy-D-glucose -> dTDP-4-dehydro-beta-L-rhamnose in the cytosol. dTDP-4-dehydro-6-deoxy-alpha-D-glucose 3,5-epimerase;, encoded by K01790 or K23987.
- dTDP-6-deoxy-beta-L-talose + NAD+ -> dTDP-4-dehydro-beta-L-rhamnose + NADH + H+ in the cytosol. dTDP-6-deoxy-beta-L-talose:NAD+ 4-oxidoreductase, encoded by K19180 or K19652.

Genes: K19652, K00973, K23144, K01790, K23987, K19180, K01710